One subsystem of SRR9206427.asm1 (Gibbons-Lab/2021_microbiome_course_data), a genome-scale metabolic model of an organism or community that the file does not name: 7 reactions and 4 genes.
The model file names no subsystems; reactions are grouped by the subsystem or pathway that their identifiers have in BiGG, VMH, KEGG or MetaCyc, so a group may be only a fragment of its pathway.

1. Acetate CoA ligase AMP-forming
   Acetate + ATP => Acetyl adenylate + Diphosphate  (cytosol)
   Genes: k141_183_155

2. Acetyl adenylate CoA ligase AMP-forming
   Acetyl adenylate + Coenzyme A <=> Acetyl-CoA + AMP  (cytosol)
   Genes: k141_183_155

3. Alpha-D-Glucose 1-epimerase
   D-Glucose <=> Beta-D-Glucose  (cytosol)

4. ATP D-glucose 6-phosphotransferase
   ATP + Beta-D-Glucose => ADP + Beta D glucose 6 phosphate + H+  (cytosol)
   Genes: k141_266_11

5. Aldose 1-epimerase, EC 5.1.3.3
   Alpha D-glucose <=> D-Glucose  (cytosol)
   Genes: k141_277_302

6. Hexokinase (D-glucose:ATP)
   ATP + D-Glucose => ADP + D-Glucose 6-phosphate + H+  (cytosol)
   Genes: k141_266_11

7. Ribokinase reversible
   ATP + D-Ribose => ADP + Alpha-D-Ribose 5-phosphate + H+  (cytosol)
   Genes: k141_379_37

Genes: k141_183_155, k141_266_11, k141_277_302, k141_379_37

Subsystem: Carbohydrate Metabolism